Sulfur metabolism in Cutibacterium acnes J139
Subsystem of AGORA2 Cutibacterium acnes J139, a genome-scale metabolic model of Cutibacterium acnes J139, version 2.01. It holds 6 reactions and 9 genes.

reaction | equation | compartment | EC | gene rule | PMID
S-Alkyl-L-cysteine S-oxide alkyl-sulfenate-lyase | S-Alkyl-L-cysteine S-oxide <=> 2-aminoacrylic acid + Alkyl sulfenate | cytosol | - | WP_014604512.1 | -
thiol-containing-reductant:hydroperoxide oxidoreductase | 2 Aryl thiol + Hydroperoxide <=> H2O + alcohol + Oxidized thiol-containing reductant (R-S-S-R) | cytosol | - | WP_002514430.1 or WP_002522173.1 or WP_002512661.1 | -
2-mercaptoethanesulfonate,acetoacetate:NADP+ oxidoreductase | Acetoacetate + Coenzyme M + NADP+ <=> CO2 + NADPH + 2-(2-Oxopropylthio)ethanesulfonate | cytosol | - | WP_002512657.1 | -
S-Methyl-3-phospho-1-thio-D-glycerate phosphohydrolase | H2O + S-Methyl-3-phospho-1-thio-D-glycerate <=> H+ + S-Methyl-1-thio-D-glycerate + phosphate | cytosol | - | HMPREF9206_RS10185 | -
Thioredoxin reductase (EC 1.8.1.9) | H+ + NADPH + Oxidized thioredoxin <=> NADP+ + Reduced thioredoxin | cytosol | 1.8.1.9 | HMPREF9206_RS10245 | -
Thiosulfate thiol sulfurtransferase | 2 Reduced glutathione + thiosulfate(2-) <=> Oxidized glutathione + Hydrogen sulfide + Sulfite | cytosol | - | HMPREF9206_RS06095 or WP_002514360.1 | -